One subsystem of AGORA2 Streptococcus mutans NV1996, a genome-scale metabolic model of Streptococcus mutans NV1996, version 2.01: 25 reactions and 27 genes.

- Acetyl-CoA + L-homoserine <=> O-Acetyl-L-homoserine + CoA in the cytosol. homoserine O-trans-acetylase (EC 2.3.1.31), encoded by SMU77_RS09610.
- O-Acetyl-L-homoserine + Hydrogen sulfide => Acetate + H+ + L-homocysteine in the cytosol. O-acetylhomoserine (thiol)-lyase (EC 2.5.1.49), encoded by SMU77_RS06330 or WP_002291192.1.
- O-Acetyl-L-homoserine + Reduced thioredoxin + thiosulfate(2-) <=> Acetate + H+ + L-homocysteine + Sulfite + Oxidized thioredoxin in the cytosol. O-Acetyl-L-homoserine acetate-lyase (EC 2.5.1.49), encoded by WP_002291192.1 or SMU77_RS06330.
- O-Acetyl-L-serine + Reduced thioredoxin + thiosulfate(2-) <=> Acetate + L-cysteine + H+ + Sulfite + Oxidized thioredoxin in the cytosol. cysteine synthase (Thiosulfate) (EC 2.5.1.47), encoded by SMU77_RS06770.
- L-cysteine + H2O => Hydrogen sulfide + Ammonium + Pyruvate in the cytosol. Cysteine Desulfhydrase (EC 4.4.1.1), encoded by WP_032508131.1 or SMU77_RS07730.
- O-Acetyl-L-serine + Hydrogen sulfide => Acetate + L-cysteine + H+ in the cytosol. cysteine synthase (EC 2.5.1.47), encoded by SMU77_RS06770.
- O-Acetyl-L-homoserine + L-cysteine => Acetate + L-cystathionine + H+ in the cytosol. O-Acetyl-L-homoserine succinate-lyase (adding cysteine) (EC 2.5.1.48), encoded by WP_002265957.1 or SMU77_RS05735.
- L-cystathionine + H2O => L-homocysteine + Ammonium + Pyruvate in the cytosol. cystathionine b-lyase (EC 4.4.1.8), encoded by WP_032508131.1 or SMU77_RS07730.
- S-Adenosyl-L-homocysteine + H2O <=> Adenosine + L-homocysteine in the cytosol. Adenosylhomocysteinase (EC 3.3.1.1), encoded by WP_002268947.1 or WP_002291222.1.
- S-Adenosyl-L-methionine + L-homocysteine => S-Adenosyl-L-homocysteine + H+ + L-methionine in the cytosol. homocysteine S-methyltransferase (EC 2.1.1.10), encoded by WP_002286716.1 or SMU77_RS08160.
- 5 Methyltetrahydropteroyltri L glutamate + S-Adenosyl-L-homocysteine + H+ <=> S-Adenosyl-L-methionine + Tetrahydropteroyltri L glutamate in the cytosol. Methyltransferase (EC 2.1.1.-), encoded by WP_002267760.1 or SMU77_RS01865 or SMU77_RS07685 or WP_002270303.1.
- 3 S-Adenosyl-L-methionine <=> 3 5-Methylthioadenosine + 4 H+ + Nicotianamine in the cytosol. S-adenosyl-L-methionine:S-adenosyl-L-methionine 3-amino-3-carboxypropyltransferase, encoded by SMU77_RS06770.
- S-Adenosyl-L-homocysteine + H2O <=> Adenine + S-Ribosyl-L-homocysteine in the cytosol. S-adenosylhomocysteine nucleosidase reversible (EC 3.2.2.9), encoded by SMU77_RS09080 and SMU77_RS09080.
- S-Ribosyl-L-homocysteine => 4,5-dihydroxy-2,3-pentanedione + L-homocysteine in the cytosol. S-ribosylhomocysteine cleavage enzyme (EC 4.4.1.21), encoded by SMU77_RS06675.
- L-homocysteine + S-Methyl-L-methionine => H+ + 2 L-methionine in the cytosol. Homocysteine Methyltransferase (EC 2.1.1.10), encoded by SMU77_RS08160 or WP_002286716.1.
- ATP + H2O + L-methionine => S-Adenosyl-L-methionine + phosphate + Diphosphate in the cytosol. Methionine Adenosyltransferase (EC 2.5.1.6), encoded by SMU77_RS02510.
- L-Methionine Sulfoxide + Reduced thioredoxin <=> H2O + L-methionine + Oxidized thioredoxin in the cytosol. L-methionine-S-oxide reductase, reversible (EC 1.8.4.13, 1.8.4.14), encoded by SMU77_RS07460.
- 5 Methyltetrahydropteroyltri L glutamate + L-homocysteine => L-methionine + Tetrahydropteroyltri L glutamate in the cytosol. 5 methyltetrahydropteroyltriglutamate homocysteine S methyltransferase (EC 2.1.1.14), encoded by WP_002267760.1 or WP_002270303.1 or SMU77_RS01865 or SMU77_RS07685.
- 3-Sulfolactate <=> H+ + Pyruvate + Sulfite in the cytosol. 3-sulfolactate bisulfite-lyase, encoded by WP_002262786.1 or SMU77_RS07535.
- L-cysteine + O-Succinyl-L-homoserine <=> L-cystathionine + H+ + Succinate in the cytosol. O-succinylhomoserine lyase reversible (EC 4.2.99.9), encoded by SMU77_RS05735 or WP_002265957.1.
- Hydrogen sulfide + O-Succinyl-L-homoserine => H+ + L-homocysteine + Succinate in the cytosol. O-succinylhomoserine lyase (H2S), irreversible (EC 4.2.99.9), encoded by SMU77_RS06330.
- L-homoserine + Succinyl-CoA => CoA + O-Succinyl-L-homoserine in the cytosol. homoserine O-succinyltransferase (EC 2.3.1.46), encoded by SMU77_RS07770 or WP_002265202.1.
- H2O + O-Succinyl-L-homoserine => 2-Oxobutanoate + H+ + Ammonium + Succinate in the cytosol. O-succinylhomoserine lyase (elimination), encoded by SMU77_RS05735 or WP_002265957.1.
- 3-Mercaptolactate + NAD+ <=> H+ + 3-mercaptopyruvate + NADH in the cytosol. 3-Mercaptolactate:NAD+ Oxidoreductase (EC 1.1.1.27), encoded by SMU77_RS06580 or I6L88_RS03870 [WP_002262228.1].
- Acetyl-CoA + L-serine => O-Acetyl-L-serine + CoA in the cytosol. Serine acetyltransferase (EC 2.3.1.30), encoded by SMU77_RS01840.

Subsystem: Methionine and cysteine metabolism